AalgeraePRA339 (maureencarey/paradigm): Fatty acid elongation
Organism: an organism or community that the file does not name
6 reactions and 1 gene.
The model file names no subsystems; reactions are grouped by the subsystem or pathway that their identifiers have in BiGG, VMH, KEGG or MetaCyc, so a group may be only a fragment of its pathway.

- Acetyl-CoA + 9 H+ + 3 Malonyl CoA C24H33N7O19P3S + 6 Nicotinamide adenine dinucleotide phosphate - reduced → 3 CO2 + 3 Coenzyme A + 3 H2O + 6 Nicotinamide adenine dinucleotide phosphate + Octanoyl-CoA (n-C8:0CoA) in the cytoplasm. Fatty acyl CoA synthase  n C80CoA   lumped reaction (EC 2.3.1.86), encoded by H312_01242-t26_1-p1.
- 3 H+ + Malonyl CoA C24H33N7O19P3S + 2 Nicotinamide adenine dinucleotide phosphate - reduced + Octanoyl-CoA (n-C8:0CoA) → CO2 + Coenzyme A + Decanoyl-CoA (n-C10:0CoA) + H2O + 2 Nicotinamide adenine dinucleotide phosphate in the cytoplasm. Fatty acyl CoA synthase  n C100CoA (EC 2.3.1.86), encoded by H312_01242-t26_1-p1.
- Decanoyl-CoA (n-C10:0CoA) + 3 H+ + Malonyl CoA C24H33N7O19P3S + 2 Nicotinamide adenine dinucleotide phosphate - reduced → CO2 + Coenzyme A + Dodecanoyl-CoA (n-C12:0CoA) + H2O + 2 Nicotinamide adenine dinucleotide phosphate in the cytoplasm. Fatty acyl CoA synthase  n C120CoA (EC 2.3.1.86), encoded by H312_01242-t26_1-p1.
- Dodecanoyl-CoA (n-C12:0CoA) + 3 H+ + Malonyl CoA C24H33N7O19P3S + 2 Nicotinamide adenine dinucleotide phosphate - reduced → CO2 + Coenzyme A + H2O + 2 Nicotinamide adenine dinucleotide phosphate + Tetradecanoyl-CoA (n-C14:0CoA) in the cytoplasm. Fatty acyl CoA synthase  n C140CoA (EC 2.3.1.86), encoded by H312_01242-t26_1-p1.
- 3 H+ + Malonyl CoA C24H33N7O19P3S + 2 Nicotinamide adenine dinucleotide phosphate - reduced + Tetradecanoyl-CoA (n-C14:0CoA) → CO2 + Coenzyme A + H2O + 2 Nicotinamide adenine dinucleotide phosphate + Palmitoyl-CoA (n-C16:0CoA) in the cytoplasm. Fatty acyl CoA synthase  n C160CoA (EC 2.3.1.86), encoded by H312_01242-t26_1-p1.
- 3 H+ + Malonyl CoA C24H33N7O19P3S + 2 Nicotinamide adenine dinucleotide phosphate - reduced + Palmitoyl-CoA (n-C16:0CoA) → CO2 + Coenzyme A + H2O + 2 Nicotinamide adenine dinucleotide phosphate + Stearoyl-CoA (n-C18:0CoA) in the cytoplasm. Fatty acyl CoA synthase  n C180CoA (EC 2.3.1.86), encoded by H312_01242-t26_1-p1.